gimme_rna_output (diCenzo-GC/Tn-Core): Glyoxylate and dicarboxylate metabolism
Organism: an organism or community that the file does not name
16 reactions and 37 genes.
The model file names no subsystems; reactions are grouped by the subsystem or pathway that their identifiers have in BiGG, VMH, KEGG or MetaCyc, so a group may be only a fragment of its pathway.

reaction | equation | compartment | EC | gene rule | PMID
3 Hydroxybutanoyl CoA NADP oxidoreductase | NADP + (R)-3-Hydroxybutanoyl-CoA <=> H+ + NADPH + Acetoacetyl-CoA | cytosol | 1.1.1.36 | smc03878 | -
Glycerate NAD oxidoreductase | NAD + Glycerate <=> H+ + NADH + Tartronate semialdehyde | cytosol | 1.1.1.60 | smc00133 or smc00274 or smb20668 or smb20679 | -
Glycerate NADP oxidoreductase | NADP + Glycerate <=> H+ + NADPH + Tartronate semialdehyde | cytosol | 1.1.1.60 | smc00133 or smc00274 or smb20668 or smb20679 | -
hydrogen-peroxide:hydrogen-peroxide oxidoreductase | 2 H2O2 => 2 H2O + O2 | cytosol | 1.11.1.21, 1.11.1.6 | smb20007 or sma2379 or smc00819 | -
(3R)-3-Hydroxybutanoyl-CoA hydro-lyase | (R)-3-Hydroxybutanoyl-CoA => H2O + Crotonyl-CoA | cytosol | 4.2.1.55 | sma1408 or smc04398 | - Closed in the default model.
10-Formyltetrahydrofolate amidohydrolase | H2O + 10-Formyltetrahydrofolate => H+ + Formate + Tetrahydrofolate | cytosol | 3.5.1.10 | sma2141 or smc03205 or smc04154 | - Closed in the default model.
Formate:NAD+ oxidoreductase | NAD + Formate => CO2 + NADH | cytosol | 1.17.1.9, 1.2.1.2 | smc00609 or sma0007 or sma0478 or smc03085 | - Closed in the default model.
Formate:NAD+ oxidoreductase | NAD + Formate => CO2 + NADH | cytosol | 1.17.1.9, 1.2.1.2 | (smc02524 and smc02525 and smc04444 and smc03085 and smc03086) or (sma0002 and sma0005 and sma0007 and sma0009) | - Closed in the default model.
glycine synthase | Glycine + NAD + Tetrahydrofolate => CO2 + NADH + NH3 + 5-10-Methylenetetrahydrofolate | cytosol | 1.4.4.2, 1.8.1.4, 2.1.2.10 | sma2145 | - Closed in the default model.
Hydroxypyruvate ketol-isomerase | Hydroxypyruvate => Tartronate semialdehyde | cytosol | 5.3.1.22 | smb20669 or smb20680 | - Closed in the default model.
Isocitrate glyoxylate-lyase | Isocitrate => Succinate + Glyoxalate | cytosol | 4.1.3.1 | smc00768 | - Closed in the default model.
Glyoxylate carboxy-lyase (dimerizing) | H+ + 2 Glyoxalate => CO2 + Tartronate semialdehyde | cytosol | 4.1.1.47 | smb20681 | -
glycolaldehyde:NAD+ oxidoreductase | H2O + NAD + Glycolaldehyde => 2 H+ + NADH + Glycolate | cytosol | 1.2.1.21 | unknown gene | -
Glycolate:NAD+ oxidoreductase | NAD + Glycolate => H+ + NADH + Glyoxalate | cytosol | 1.1.1.26, 1.1.1.29, 1.1.99.14 | smc02849 and (smc00340 or sma2137 or smc02849 or smc01943 or smb20535) | - Closed in the default model.
Glycolate:NADP+ oxidoreductase | NADP + Glycolate => H+ + NADPH + Glyoxalate | cytosol | 1.1.1.26, 1.1.1.79 | smc02849 and (smc00340 or sma2137 or smc02849 or smc01943 or smb20535) | - Closed in the default model.
(S)-2-Hydroxy-acid:oxygen 2-oxidoreductase | O2 + Glycolate => H2O2 + Glyoxalate | cytosol | 1.1.3.15 | smc00832 and smc00833 and smc00926 | - Closed in the default model.

Genes: smc02849, smc00340, sma2137, smc01943, smb20535, smb20681, smc00609, sma0007, sma0478, smc03085, smc03878, smc00133, smc00274, smb20668, smb20679, smb20007, sma2379, smc00819, sma1408, smc04398, sma2141, smc03205, smc04154, smc00832, smc00833, smc00926, smb20669, smb20680, smc00768, sma2145, smc02524, smc02525, smc04444, smc03086, sma0002, sma0005, sma0009